One subsystem of SRR9222249.asm1 (Gibbons-Lab/2021_microbiome_course_data), a genome-scale metabolic model of an organism or community that the file does not name: 5 reactions and 9 genes.
The model file names no subsystems; reactions are grouped by the subsystem or pathway that their identifiers have in BiGG, VMH, KEGG or MetaCyc, so a group may be only a fragment of its pathway.

1. Acyl-CoA dehydrogenase (butanoyl-CoA), EC 1.3.1.44, 1.3.1.9, 1.3.99.2
   Crotonoyl-CoA + H+ + NADH -> Butanoyl-CoA + NAD+  (cytosol)
   Genes: k141_63_98

2. Acyl-CoA dehydrogenase (hexanoyl-CoA), EC 1.3.1.44
   H+ + Trans-Hex-2-enoyl-CoA + NADH <-> Hexanoyl-CoA (n-C6:0CoA) + NAD+  (cytosol)
   Genes: k141_63_98

3. Acyl-CoA dehydrogenase (octanoyl-CoA), EC 1.3.99.3
   NAD+ + Octanoyl-CoA (n-C8:0CoA) <-> H+ + NADH + Trans-Oct-2-enoyl-CoA  (cytosol)
   Genes: k141_63_98

4. Fatty acid  CoA ligase  tetradecanoate
   ATP + CoA + Tetradecanoate (n-C14:0) -> AMP + Diphosphate + Tetradecanoyl-CoA (n-C14:0CoA)  (cytosol)
   Genes: k141_36_141 or k141_51_106 or k141_51_89 or k141_63_208 or k141_67_27 or k141_67_71 or k141_73_56 or k141_98_156

5. Acyl-CoA dehydrogenase (tetradecanoyl-CoA), EC 1.3.99.3
   NAD+ + Tetradecanoyl-CoA (n-C14:0CoA) <-> H+ + NADH + Trans-Tetradec-2-enoyl-CoA  (cytosol)
   Genes: k141_63_98

Subsystem: Fatty Acid Degradation